One subsystem of Bordetella_SEED_model (SystemsBioinformatics/pub-data), a genome-scale metabolic model of an organism or community that the file does not name: 4 reactions and 4 genes.
The model file names no subsystems; reactions are grouped by the subsystem or pathway that their identifiers have in BiGG, VMH, KEGG or MetaCyc, so a group may be only a fragment of its pathway.

reaction | equation | compartment | EC | gene rule | PMID
galactarate hydro lyase 5 dehydro 4 deoxy D glucarate forming | D-Mucic acid => H2O + 5-Dehydro-4-deoxy-D-glucarate | cytosol_0 | 4.2.1.42 | BP0665 or BP0109 | -
5 Dehydro 4 deoxy D glucarate tartronate semialdehyde lyase | 5-Dehydro-4-deoxy-D-glucarate <=> Pyruvate + Tartronate semialdehyde | cytosol_0 | 4.1.2.20 | BP2774 | -
R03277 | Pyruvate + Tartronate semialdehyde <=> 2-Dehydro-3-deoxy-D-glucarate | cytosol_0 | 4.1.2.20 | BP2774 | -
R07678 | H+ + Phosphate + GDP-L-galactose <=> GDP + L-Galactose 1-phosphate | cytosol_0 | 2.7.7.-, 2.7.7.69 | BP3059 | -

Genes: BP0665, BP0109, BP2774, BP3059

Subsystem: Ascorbate and aldarate metabolism